Cardiolipin Biosynthesis CL(22:5(7Z,10Z,13Z,16Z,19Z)/22:5(4Z,7Z,10Z,13Z,16Z)/14:0/22:5(7Z,10Z,13Z,16Z,19Z)) (SMP0254257)

Organism: Homo sapiens
Category: Metabolite Pathway / Metabolic

Description
Cardiolipin (CL) is an important component of the inner mitochondrial membrane where it constitutes about 20% of the total lipid composition. It is essential for the optimal function of numerous enzymes that are involved in mitochondrial energy metabolism (Wikipedia). Cardiolipin biosynthesis occurs mainly in the mitochondria, but there also exists an alternative synthesis route for CDP-diacylglycerol that takes place in the endoplasmic reticulum. This second route may supplement this pathway. All membrane-localized enzymes are coloured dark green in the image. First, dihydroxyacetone phosphate (or glycerone phosphate) from glycolysis is used by the cytosolic enzyme glycerol-3-phosphate dehydrogenase [NAD(+)] to synthesize sn-glycerol 3-phosphate. Second, the mitochondrial outer membrane enzyme glycerol-3-phosphate acyltransferase esterifies an acyl-group to the sn-1 position of sn-glycerol 3-phosphate to form 1-acyl-sn-glycerol 3-phosphate (lysophosphatidic acid or LPA). Third, the enzyme 1-acyl-sn-glycerol-3-phosphate acyltransferase converts LPA into phosphatidic acid (PA or 1,2-diacyl-sn-glycerol 3-phosphate) by esterifying an acyl-group to the sn-2 position of the glycerol backbone. PA is then transferred to the inner mitochondrial membrane to continue cardiolipin synthesis. Fourth, magnesium-dependent phosphatidate cytidylyltransferase catalyzes the conversion of PA into CDP-diacylglycerol. Fifth, CDP-diacylglycerol--glycerol-3-phosphate 3-phosphatidyltransferase synthesizes phosphatidylglycerophosphate (PGP). Sixth, phosphatidylglycerophosphatase and protein-tyrosine phosphatase dephosphorylates PGP to form phosphatidylglycerol (PG). Last, cardiolipin synthase catalyzes the synthesis of cardiolipin by transferring a phosphatidyl group from a second CDP-diacylglycerol to PG. It requires a divalent metal cation cofactor.

References
PMID 16678169, PMID 21173190, PMID 22409430, PMID 16460752, PMID 24549054, PMID 7772607, PMID 14702039, PMID 17974005